Reactions with no subsystem in Latilactobacillus curvatus (part 1 of 2)
Subsystem of Latilactobacillus_curvatus_ELA204029__testmultiplegenomes.RAST.fbamodel (TheMEMOLab/SalmonMicrobialGenomeAtlas_SMGA), a genome-scale metabolic model of Latilactobacillus curvatus. It holds 198 reactions and 173 genes.

1. quinone reductase (rxn08976_c0), EC 1.6.5.2, 1.6.5.3
   NADH + H+ + 2-Demethylmenaquinone 8 → NAD + 2-Demethylmenaquinol 8  (cytosol_0)
   Genes: Latilactobacillus_curvatus_ELA204029__testmultiplegenomes.RAST.CDS.1937 or Latilactobacillus_curvatus_ELA204029__testmultiplegenomes.RAST.CDS.911

2. lactate oxidation (rxn08792_c0), EC 1.1.2.3
   L-Lactate + Ubiquinone-8 → Pyruvate + Ubiquinol-8  (cytosol_0)
   Genes: Latilactobacillus_curvatus_ELA204029__testmultiplegenomes.RAST.CDS.1418

3. UTP pyruvate 2 O phosphotransferase (rxn00460_c0), EC 2.7.1.40
   Pyruvate + UTP → UDP + Phosphoenolpyruvate + H+  (cytosol_0)
   Genes: Latilactobacillus_curvatus_ELA204029__testmultiplegenomes.RAST.CDS.38

4. CTP pyruvate 2 O phosphotransferase (rxn00411_c0), EC 2.7.1.40
   Pyruvate + CTP → Phosphoenolpyruvate + H+ + CDP  (cytosol_0)
   Genes: Latilactobacillus_curvatus_ELA204029__testmultiplegenomes.RAST.CDS.38

5. 3 deoxy D manno octulosonate D arabinose lyase pyruvate forming (rxn01151_c0), EC 4.1.2.23
   Pyruvate + D-Arabinose → KDO  (cytosol_0)
   Genes: unknown gene

6. citrate oxaloacetate lyase forming acetate from the pro S carboxymethyl group of citrate (rxn00265_c0), EC 4.1.3.6
   Citrate → Acetate + Oxaloacetate  (cytosol_0)
   Genes: Latilactobacillus_curvatus_ELA204029__testmultiplegenomes.RAST.CDS.508 or Latilactobacillus_curvatus_ELA204029__testmultiplegenomes.RAST.CDS.507 or Latilactobacillus_curvatus_ELA204029__testmultiplegenomes.RAST.CDS.509

7. Dihydrolipoamide:NAD+ oxidoreductase (rxn01241_c0), EC 1.8.1.4
   NAD + Dihydrolipoamide ⇌ NADH + H+ + Lipoamide  (cytosol_0)
   Genes: Latilactobacillus_curvatus_ELA204029__testmultiplegenomes.RAST.CDS.1025

8. hydrogen ferredoxin oxidoreductase (rxn05759_c0), EC 1.12.7.2, 1.12.99.-
   2 H+ + 2 Reducedferredoxin ⇌ 2 Oxidizedferredoxin + H2  (cytosol_0)
   Genes: (Latilactobacillus_curvatus_ELA204029__testmultiplegenomes.RAST.CDS.1538 or Latilactobacillus_curvatus_ELA204029__testmultiplegenomes.RAST.CDS.448) or Latilactobacillus_curvatus_ELA204029__testmultiplegenomes.RAST.CDS.113 or Latilactobacillus_curvatus_ELA204029__testmultiplegenomes.RAST.CDS.114

9. DNA replication (rxn13783_c0)
   → DNA replication  (cytosol_0)
   Genes: Latilactobacillus_curvatus_ELA204029__testmultiplegenomes.RAST.CDS.1230 or (Latilactobacillus_curvatus_ELA204029__testmultiplegenomes.RAST.CDS.44 and Latilactobacillus_curvatus_ELA204029__testmultiplegenomes.RAST.CDS.1647 and Latilactobacillus_curvatus_ELA204029__testmultiplegenomes.RAST.CDS.55 and Latilactobacillus_curvatus_ELA204029__testmultiplegenomes.RAST.CDS.953 and Latilactobacillus_curvatus_ELA204029__testmultiplegenomes.RAST.CDS.480 and Latilactobacillus_curvatus_ELA204029__testmultiplegenomes.RAST.CDS.1643 and Latilactobacillus_curvatus_ELA204029__testmultiplegenomes.RAST.CDS.1646 and Latilactobacillus_curvatus_ELA204029__testmultiplegenomes.RAST.CDS.792 and Latilactobacillus_curvatus_ELA204029__testmultiplegenomes.RAST.CDS.947 and Latilactobacillus_curvatus_ELA204029__testmultiplegenomes.RAST.CDS.1642 and Latilactobacillus_curvatus_ELA204029__testmultiplegenomes.RAST.CDS.500 and Latilactobacillus_curvatus_ELA204029__testmultiplegenomes.RAST.CDS.45 and Latilactobacillus_curvatus_ELA204029__testmultiplegenomes.RAST.CDS.36 and Latilactobacillus_curvatus_ELA204029__testmultiplegenomes.RAST.CDS.78 and Latilactobacillus_curvatus_ELA204029__testmultiplegenomes.RAST.CDS.1011 and Latilactobacillus_curvatus_ELA204029__testmultiplegenomes.RAST.CDS.1649) or Latilactobacillus_curvatus_ELA204029__testmultiplegenomes.RAST.CDS.1720

10. GramNegativeBiomass auto biomass (bio1)
   0.00280616 Co2+ + 0.427934 L-Alanine + 0.00280616 10-Formyltetrahydrofolate + 0.0311453 Phosphatidylglycerol dioctadecanoyl + 0.00280616 UDP-N-acetylglucosamine + 0.135407 GTP + 0.184355 L-Proline + 0.00280616 FMN + 0.00280616 Fe2+ + 0.00280616 Siroheme + 0.241799 L-Isoleucine + 0.375389 L-Leucine + 0.00280616 FAD + 0.00280616 GSH + 0.00280616 Cu2+ + 0.00280616 BIOT + 0.00280616 5-Methyltetrahydrofolate + RNA transcription + 0.00280616 Mg + 0.00280616 Sulfate + 0.00280616 Calomide + 0.0135225 dGTP + 0.0185214 TTP + 0.00280616 Putrescine + 0.50987 Glycine + 0.00280616 Riboflavin + 0.00280616 NAD + DNA replication + 0.120677 L-Tyrosine + 0.219088 L-Glutamate + 35.5403 H2O + Protein biosynthesis + 0.00280616 ACP + 0.0135225 dCTP + 0.00280616 Ubiquinone-8 + 0.00280616 Tetrahydrofolate + 0.285438 L-Lysine + 0.211073 L-Threonine + 0.0841036 CTP + 0.00280616 Pyridoxal phosphate + 0.0311453 phosphatidylethanolamine dioctadecanoyl + 0.0185214 dATP + 0.00280616 Cl- + 0.0908319 UTP + 0.0761465 L-Cysteine + 0.200831 L-Aspartate + 0.00280616 Spermidine + 0.00280616 Heme + 0.0250106 Bactoprenyl diphosphate + 0.00280616 S-Adenosyl-L-methionine + 0.00280616 K+ + 0.00280616 2-Demethylmenaquinone 8 + 0.00280616 Zn2+ + 40.1102 ATP + 0.0250106 Peptidoglycan polymer (n subunits) + 0.200831 L-Asparagine + 0.00280616 Mn2+ + 0.246697 L-Arginine + 0.154519 L-Phenylalanine + 0.00280616 NADP + 0.00280616 fe3 + 0.00280616 Menaquinone 8 + 0.0311453 Stearoylcardiolipin (B. subtilis) + 0.219088 L-Glutamine + 0.127801 L-Methionine + 0.0792636 L-Histidine + 0.00280616 Ca2+ + 0.352233 L-Valine + 0.179456 L-Serine + 0.00280616 CoA + 0.0250106 core oligosaccharide lipid A + 0.0472019 L-Tryptophan + 0.00280616 TPP → 39.9972 Phosphate + 0.0250106 Peptidoglycan polymer (n-1 subunits) + 40 ADP + Biomass + 0.00280616 Dimethylbenzimidazole + 0.484606 PPi + 0.00280616 Cobinamide + 40 H+ + 0.00280616 apo-ACP  (cytosol_0)

11. Peptidoglycan subunit synthesis (rxn10199_c0)
   Undecaprenyl-diphospho-N-acetylmuramoyl--N-acetylglucosamine-L-ala-D-glu-meso-2-6-diaminopimeloyl-D-ala-D-ala + Peptidoglycan polymer (n-1 subunits) ⇌ Bactoprenyl diphosphate + Peptidoglycan polymer (n subunits)  (cytosol_0)
   Genes: Latilactobacillus_curvatus_ELA204029__testmultiplegenomes.RAST.CDS.1577 or Latilactobacillus_curvatus_ELA204029__testmultiplegenomes.RAST.CDS.415 or Latilactobacillus_curvatus_ELA204029__testmultiplegenomes.RAST.CDS.149

12. aminopeptidase (rxn12637_c0), EC 3.4.13.18
   H2O + gly-asp-L ⇌ Glycine + L-Aspartate  (cytosol_0)
   Genes: Latilactobacillus_curvatus_ELA204029__testmultiplegenomes.RAST.CDS.1703

13. Gly-Phe aminopeptidase (rxn12846_c0), EC 3.4.11.2
   H2O + Gly-Phe ⇌ Glycine + L-Phenylalanine  (cytosol_0)
   Genes: Latilactobacillus_curvatus_ELA204029__testmultiplegenomes.RAST.CDS.1703

14. aminopeptidase (rxn12641_c0), EC 3.4.13.18
   H2O + L-alanylglycine ⇌ Glycine + L-Alanine  (cytosol_0)
   Genes: Latilactobacillus_curvatus_ELA204029__testmultiplegenomes.RAST.CDS.1703

15. Gly-Try aminopeptidase (rxn12847_c0), EC 3.4.11.2
   H2O + Gly-Tyr ⇌ Glycine + L-Tyrosine  (cytosol_0)
   Genes: Latilactobacillus_curvatus_ELA204029__testmultiplegenomes.RAST.CDS.1703

16. aminopeptidase (rxn12646_c0), EC 3.4.13.18
   H2O + Gly-Gln ⇌ Glycine + L-Glutamine  (cytosol_0)
   Genes: Latilactobacillus_curvatus_ELA204029__testmultiplegenomes.RAST.CDS.1703

17. Gly-Cys aminopeptidase (rxn12844_c0), EC 3.4.11.2
   H2O + Gly-Cys ⇌ Glycine + L-Cysteine  (cytosol_0)
   Genes: Latilactobacillus_curvatus_ELA204029__testmultiplegenomes.RAST.CDS.1703

18. methionyl aminopeptidase (rxn12634_c0)
   H2O + gly-glu-L ⇌ L-Glutamate + Glycine  (cytosol_0)
   Genes: Latilactobacillus_curvatus_ELA204029__testmultiplegenomes.RAST.CDS.1703

19. 10-Formyltetrahydrofolate:L-glutamate ligase (ADP-forming) (rxn01210_c0), EC 6.3.2.12, 6.3.2.17
   ATP + L-Glutamate + 10-Formyltetrahydrofolate → ADP + Phosphate + H+ + 10-Formyl-THF-L-glutamate  (cytosol_0)
   Genes: Latilactobacillus_curvatus_ELA204029__testmultiplegenomes.RAST.CDS.1329 and Latilactobacillus_curvatus_ELA204029__testmultiplegenomes.RAST.CDS.1329

20. methionyl aminopeptidase (rxn12640_c0)
   H2O + ala-L-glu-L ⇌ L-Glutamate + L-Alanine  (cytosol_0)
   Genes: Latilactobacillus_curvatus_ELA204029__testmultiplegenomes.RAST.CDS.1703

21. methionyl aminopeptidase (rxn12644_c0)
   H2O + ala-L-Thr-L ⇌ L-Alanine + L-Threonine  (cytosol_0)
   Genes: Latilactobacillus_curvatus_ELA204029__testmultiplegenomes.RAST.CDS.1703

22. aminopeptidase (rxn12639_c0), EC 3.4.13.18
   H2O + Ala-Gln ⇌ L-Alanine + L-Glutamine  (cytosol_0)
   Genes: Latilactobacillus_curvatus_ELA204029__testmultiplegenomes.RAST.CDS.1703

23. aminopeptidase (rxn12633_c0), EC 3.4.13.18
   H2O + ala-L-asp-L ⇌ L-Alanine + L-Aspartate  (cytosol_0)
   Genes: Latilactobacillus_curvatus_ELA204029__testmultiplegenomes.RAST.CDS.1703

24. aminopeptidase (rxn12642_c0), EC 3.4.13.18
   H2O + Ala-His ⇌ L-Alanine + L-Histidine  (cytosol_0)
   Genes: Latilactobacillus_curvatus_ELA204029__testmultiplegenomes.RAST.CDS.1703

25. methionyl aminopeptidase (rxn12636_c0)
   H2O + H+ + met-L-ala-L ⇌ L-Alanine + L-Methionine  (cytosol_0)
   Genes: Latilactobacillus_curvatus_ELA204029__testmultiplegenomes.RAST.CDS.1703

26. L methionine thioredoxin disulfide S oxidoreductase L methionine R S oxide forming (rxn07439_c0), EC 1.8.4.14
   H2O + L-Methionine + trdox ⇌ trdrd + L-Methionine (R)-S-oxide  (cytosol_0)
   Genes: Latilactobacillus_curvatus_ELA204029__testmultiplegenomes.RAST.CDS.1350

27. peptide-methionine:thioredoxin-disulfide S-oxidoreductase (rxn07438_c0), EC 1.8.4.12
   H2O + trdox + Peptide-L-methionine ⇌ trdrd + Peptide-L-methionine (R)-S-oxide  (cytosol_0)
   Genes: Latilactobacillus_curvatus_ELA204029__testmultiplegenomes.RAST.CDS.1313

28. aminopeptidase (rxn12635_c0), EC 3.4.13.18
   H2O + Gly-Met ⇌ Glycine + L-Methionine  (cytosol_0)
   Genes: Latilactobacillus_curvatus_ELA204029__testmultiplegenomes.RAST.CDS.1703

29. Gly-Leu aminopeptidase (rxn12845_c0), EC 3.4.11.2
   H2O + Gly-Leu ⇌ Glycine + L-Leucine  (cytosol_0)
   Genes: Latilactobacillus_curvatus_ELA204029__testmultiplegenomes.RAST.CDS.1703

30. methionyl aminopeptidase (rxn12645_c0)
   H2O + gly-asn-L ⇌ Glycine + L-Asparagine  (cytosol_0)
   Genes: Latilactobacillus_curvatus_ELA204029__testmultiplegenomes.RAST.CDS.1703

31. Lysophospholipase L1 (2-acylglycerophosphoethanolamine, n-C16:1) (periplasm) (rxn08807_c0), EC 3.1.1.5
   H2O + 1-Acyl-sn-glycero-3-phosphoethanolamine hexadec-9-enoyl ⇌ H+ + Glycerophosphoethanolamine + hexadecenoate  (cytosol_0)
   Genes: Latilactobacillus_curvatus_ELA204029__testmultiplegenomes.RAST.CDS.1820 or Latilactobacillus_curvatus_ELA204029__testmultiplegenomes.RAST.CDS.1819

32. Lysophospholipase L2 (2-acylglycerophosphoethanolamine, n-C12:0) (rxn08838_c0), EC 3.1.1.5
   H2O + 2-Acyl-sn-glycero-3-phosphoethanolamine dodecanoyl ⇌ H+ + Glycerophosphoethanolamine + ddca  (cytosol_0)
   Genes: Latilactobacillus_curvatus_ELA204029__testmultiplegenomes.RAST.CDS.1819 or Latilactobacillus_curvatus_ELA204029__testmultiplegenomes.RAST.CDS.1820

33. Lysophospholipase L2 (2-acylglycerophosphoethanolamine, n-C16:0) (rxn08841_c0), EC 3.1.1.5
   H2O + 2-Acyl-sn-glycero-3-phosphoethanolamine (n-C16:0) ⇌ H+ + Palmitate + Glycerophosphoethanolamine  (cytosol_0)
   Genes: Latilactobacillus_curvatus_ELA204029__testmultiplegenomes.RAST.CDS.1819 or Latilactobacillus_curvatus_ELA204029__testmultiplegenomes.RAST.CDS.1820

34. Lysophospholipase L1 (2-acylglycerophosphotidate, n-C16:0) (periplasm) (rxn08799_c0), EC 3.1.1.5
   H2O + 1-hexadecanoyl-sn-glycerol 3-phosphate ⇌ 2 H+ + Glycerol-3-phosphate + Palmitate  (cytosol_0)
   Genes: Latilactobacillus_curvatus_ELA204029__testmultiplegenomes.RAST.CDS.1819 or Latilactobacillus_curvatus_ELA204029__testmultiplegenomes.RAST.CDS.1820

35. glycerol-3-phosphate dehydrogenase (menaquinone-8) (rxn08557_c0), EC 1.1.99.5
   Glycerol-3-phosphate + Menaquinone 8 → Glycerone-phosphate + Menaquinol 8  (cytosol_0)
   Genes: Latilactobacillus_curvatus_ELA204029__testmultiplegenomes.RAST.CDS.445

36. isopentadecanoyl-CDPdiacylglycerol:sn-glycerol-3-phosphate 3-phosphatidyltransferase (rxn10262_c0), EC 2.7.8.5
   Glycerol-3-phosphate + CDP-1,2-diisopentadecanoylglycerol ⇌ CMP + Diisopentadecanoylphosphatidylglycerophosphate  (cytosol_0)
   Genes: Latilactobacillus_curvatus_ELA204029__testmultiplegenomes.RAST.CDS.327

37. Lysophospholipase L2 (2-acylglycerophosphotidate, n-C12:0) (rxn08817_c0), EC 3.1.1.5
   H2O + 2-dodecanoyl-sn-glycerol 3-phosphate ⇌ 2 H+ + Glycerol-3-phosphate + ddca  (cytosol_0)
   Genes: Latilactobacillus_curvatus_ELA204029__testmultiplegenomes.RAST.CDS.1820 or Latilactobacillus_curvatus_ELA204029__testmultiplegenomes.RAST.CDS.1819

38. Lysophospholipase L1 (2-acylglycerophosphotidate, n-C12:0) (periplasm) (rxn08796_c0), EC 3.1.1.5
   H2O + 1-dodecanoyl-sn-glycerol 3-phosphate ⇌ H+ + Glycerol-3-phosphate + ddca  (cytosol_0)
   Genes: Latilactobacillus_curvatus_ELA204029__testmultiplegenomes.RAST.CDS.1820 or Latilactobacillus_curvatus_ELA204029__testmultiplegenomes.RAST.CDS.1819

39. Lysophospholipase L2 (2-acylglycerophosphotidate, n-C18:1) (rxn08823_c0), EC 3.1.1.5
   H2O + 2-octadec-11-enoyl-sn-glycerol 3-phosphate ⇌ 2 H+ + Glycerol-3-phosphate + octadecenoate  (cytosol_0)
   Genes: Latilactobacillus_curvatus_ELA204029__testmultiplegenomes.RAST.CDS.1820 or Latilactobacillus_curvatus_ELA204029__testmultiplegenomes.RAST.CDS.1819

40. Lysophospholipase L1 (2-acylglycerophosphotidate, n-C18:1) (periplasm) (rxn08802_c0), EC 3.1.1.5
   H2O + 1-octadec-11-enoyl-sn-glycerol 3-phosphate ⇌ 2 H+ + Glycerol-3-phosphate + octadecenoate  (cytosol_0)
   Genes: Latilactobacillus_curvatus_ELA204029__testmultiplegenomes.RAST.CDS.1819 or Latilactobacillus_curvatus_ELA204029__testmultiplegenomes.RAST.CDS.1820

41. anteisopentadecanoyl-CDPdiacylglycerol:sn-glycerol-3-phosphate 3-phosphatidyltransferase (rxn10263_c0), EC 2.7.8.5
   Glycerol-3-phosphate + CDP-1,2-dianteisopentadecanoylglycerol ⇌ CMP + Dianteisopentadecanoylphosphatidylglycerophosphate  (cytosol_0)
   Genes: Latilactobacillus_curvatus_ELA204029__testmultiplegenomes.RAST.CDS.327

42. Phosphatidylglycerol synthase (n-C16:0) (rxn09111_c0), EC 2.7.8.5
   Glycerol-3-phosphate + CDP-1,2-dihexadecanoylglycerol ⇌ CMP + Phosphatidylglycerophosphate dihexadecanoyl  (cytosol_0)
   Genes: Latilactobacillus_curvatus_ELA204029__testmultiplegenomes.RAST.CDS.327

43. Phosphatidylglycerol synthase (n-C18:1) (rxn09114_c0), EC 2.7.8.5
   Glycerol-3-phosphate + CDP-1,2-dioctadec-11-enoylglycerol ⇌ CMP + Phosphatidylglycerophosphate dioctadec-11-enoyl  (cytosol_0)
   Genes: Latilactobacillus_curvatus_ELA204029__testmultiplegenomes.RAST.CDS.327

44. Lysophospholipase L2 (2-acylglycerophosphotidate, n-C18:0) (rxn08822_c0), EC 3.1.1.5
   H2O + 2-octadecanoyl-sn-glycerol 3-phosphate ⇌ 2 H+ + Glycerol-3-phosphate + ocdca  (cytosol_0)
   Genes: Latilactobacillus_curvatus_ELA204029__testmultiplegenomes.RAST.CDS.1820 or Latilactobacillus_curvatus_ELA204029__testmultiplegenomes.RAST.CDS.1819

45. Lysophospholipase L1 (2-acylglycerophosphotidate, n-C18:0) (periplasm) (rxn08801_c0), EC 3.1.1.5
   H2O + 1-octadecanoyl-sn-glycerol 3-phosphate ⇌ H+ + Glycerol-3-phosphate + ocdca  (cytosol_0)
   Genes: Latilactobacillus_curvatus_ELA204029__testmultiplegenomes.RAST.CDS.1820 or Latilactobacillus_curvatus_ELA204029__testmultiplegenomes.RAST.CDS.1819

46. isohexadecanoyl-CDPdiacylglycerol:sn-glycerol-3-phosphate 3-phosphatidyltransferase (rxn10264_c0), EC 2.7.8.5
   Glycerol-3-phosphate + CDP-1,2-diisohexadecanoylglycerol ⇌ CMP + Diisohexadecanoylphosphatidylglycerophosphate  (cytosol_0)
   Genes: Latilactobacillus_curvatus_ELA204029__testmultiplegenomes.RAST.CDS.327

47. Lysophospholipase L2 (2-acylglycerophosphotidate, n-C16:1) (rxn08821_c0), EC 3.1.1.5
   H2O + 2-hexadec-9-enoyl-sn-glycerol 3-phosphate ⇌ 2 H+ + Glycerol-3-phosphate + hexadecenoate  (cytosol_0)
   Genes: Latilactobacillus_curvatus_ELA204029__testmultiplegenomes.RAST.CDS.1820 or Latilactobacillus_curvatus_ELA204029__testmultiplegenomes.RAST.CDS.1819

48. glycerol-3-phosphate acyltransferase (C12:0) (rxn08546_c0), EC 2.3.1.15
   Glycerol-3-phosphate + Dodecanoyl-ACP → ACP + 1-dodecanoyl-sn-glycerol 3-phosphate  (cytosol_0)
   Genes: Latilactobacillus_curvatus_ELA204029__testmultiplegenomes.RAST.CDS.493

49. stearyl-ACP:[acyl-carrier-protein] transferase (rxn05459_c0), EC 2.3.1.3
   CoA + H+ + Octodecanoyl-ACP ⇌ strcoa + ACP  (cytosol_0)
   Genes: Latilactobacillus_curvatus_ELA204029__testmultiplegenomes.RAST.CDS.956

50. acyl-[acyl-carrier-protein] synthetase  (n-C16:1) (rxn08017_c0), EC 6.2.1.20
   ATP + ACP + hexadecenoate → PPi + AMP + 2 H+ + Hexadecenoyl-ACP  (cytosol_0)
   Genes: Latilactobacillus_curvatus_ELA204029__testmultiplegenomes.RAST.CDS.493

51. laurate acyl carrier protein ligase (rxn08020_c0), EC 6.2.1.20
   ATP + ddca + ACP → PPi + AMP + H+ + Dodecanoyl-ACP  (cytosol_0)
   Genes: Latilactobacillus_curvatus_ELA204029__testmultiplegenomes.RAST.CDS.493

52. 3-hydroxy-myristoyl-ACP synthesis (rxn10100_c0)
   Malonyl-acyl-carrierprotein- + Dodecanoyl-ACP + NADPH → ACP + NADP + HMA + CO2  (cytosol_0)
   Genes: unknown gene

53. acyl-[acyl-carrier-protein] synthetase  (n-C14:1) (rxn08015_c0), EC 6.2.1.20
   ATP + ACP + tetradecenoate → PPi + AMP + 2 H+ + Tetradecenoyl-ACP  (cytosol_0)
   Genes: Latilactobacillus_curvatus_ELA204029__testmultiplegenomes.RAST.CDS.493

54. glycerol-3-phosphate acyltransferase (C14:1) (rxn08548_c0), EC 2.3.1.15
   2 H+ + Glycerol-3-phosphate + Tetradecenoyl-ACP → ACP + 1-tetradec-7-enoyl-sn-glycerol 3-phosphate  (cytosol_0)
   Genes: Latilactobacillus_curvatus_ELA204029__testmultiplegenomes.RAST.CDS.493

55. myristate acyl carrier protein ligase (rxn08014_c0), EC 6.2.1.20
   ACP + ATP + Myristic acid → PPi + AMP + H+ + Myristoyl-ACP  (cytosol_0)
   Genes: unknown gene

56. Lysophospholipase L1 (2-acylglycerophosphotidate, n-C14:1) (periplasm) (rxn08798_c0), EC 3.1.1.5
   H2O + 1-tetradec-7-enoyl-sn-glycerol 3-phosphate → 2 H+ + Glycerol-3-phosphate + tetradecenoate  (cytosol_0)
   Genes: Latilactobacillus_curvatus_ELA204029__testmultiplegenomes.RAST.CDS.1820 or Latilactobacillus_curvatus_ELA204029__testmultiplegenomes.RAST.CDS.1819

57. Phosphatidylglycerol synthase (n-C18:0) (rxn09113_c0), EC 2.7.8.5
   Glycerol-3-phosphate + CDP-1,2-dioctadecanoylglycerol ⇌ CMP + Phosphatidylglycerophosphate dioctadecanoyl  (cytosol_0)
   Genes: Latilactobacillus_curvatus_ELA204029__testmultiplegenomes.RAST.CDS.327

58. phosphatidylglycerol phosphate phosphatase (n-C18:0) (rxn09106_c0), EC 3.1.3.27
   Phosphatidylglycerophosphate dioctadecanoyl + H2O → Phosphatidylglycerol dioctadecanoyl + H+ + Phosphate  (cytosol_0)
   Genes: unknown gene

59. stearoyl-cardiolipin synthase (rxn10336_c0)
   2 Phosphatidylglycerol dioctadecanoyl → Glycerol + Stearoylcardiolipin (B. subtilis)  (cytosol_0)
   Genes: unknown gene

60. Lysophospholipase L2 (2-acylglycerophosphotidate, n-C16:0) (rxn08820_c0), EC 3.1.1.5
   H2O + 2-hexadecanoyl-sn-glycerol 3-phosphate ⇌ 2 H+ + Glycerol-3-phosphate + Palmitate  (cytosol_0)
   Genes: Latilactobacillus_curvatus_ELA204029__testmultiplegenomes.RAST.CDS.1819 or Latilactobacillus_curvatus_ELA204029__testmultiplegenomes.RAST.CDS.1820

61. Phosphatidylglycerol synthase (n-C14:1) (rxn09110_c0), EC 2.7.8.5
   Glycerol-3-phosphate + CDP-1,2-ditetradec-7-enoylglycerol ⇌ CMP + Phosphatidylglycerophosphate ditetradec-7-enoyl  (cytosol_0)
   Genes: Latilactobacillus_curvatus_ELA204029__testmultiplegenomes.RAST.CDS.327

62. Lysophospholipase L2 (2-acylglycerophosphotidate, n-C14:0) (rxn08818_c0), EC 3.1.1.5
   H2O + 2-tetradecanoyl-sn-glycerol 3-phosphate ⇌ 2 H+ + Glycerol-3-phosphate + Myristic acid  (cytosol_0)
   Genes: Latilactobacillus_curvatus_ELA204029__testmultiplegenomes.RAST.CDS.1819 or Latilactobacillus_curvatus_ELA204029__testmultiplegenomes.RAST.CDS.1820

63. Glycerophosphodiester phosphodiesterase (Glycerophosphoserine) (rxn08668_c0), EC 3.1.4.46
   H2O + Glycerophosphoserine ⇌ L-Serine + H+ + Glycerol-3-phosphate  (cytosol_0)
   Genes: Latilactobacillus_curvatus_ELA204029__testmultiplegenomes.RAST.CDS.401 or Latilactobacillus_curvatus_ELA204029__testmultiplegenomes.RAST.CDS.178 or Latilactobacillus_curvatus_ELA204029__testmultiplegenomes.RAST.CDS.1568

64. Phosphatidylserine syntase (n-C18:0) (rxn09210_c0), EC 2.7.8.8
   CDP-1,2-dioctadecanoylglycerol + L-Serine → CMP + phosphatidylserine dioctadecanoyl + 2 H+  (cytosol_0)
   Genes: unknown gene

65. Phosphatidylserine decarboxylase (n-C18:0) (rxn09202_c0), EC 4.1.1.65
   2 H+ + phosphatidylserine dioctadecanoyl → phosphatidylethanolamine dioctadecanoyl + CO2  (cytosol_0)
   Genes: unknown gene

66. anteisoheptadecanoyl-CDPdiacylglycerol:sn-glycerol-3-phosphate 3-phosphatidyltransferase (rxn10260_c0), EC 2.7.8.5
   Glycerol-3-phosphate + CDP-1,2-dianteisoheptadecanoylglycerol ⇌ CMP + Dianteisoheptadecanoylphosphatidylglycerophosphate  (cytosol_0)
   Genes: Latilactobacillus_curvatus_ELA204029__testmultiplegenomes.RAST.CDS.327

67. Phosphatidylglycerol synthase (n-C14:0) (rxn09109_c0), EC 2.7.8.5
   Glycerol-3-phosphate + CDP-1,2-ditetradecanoylglycerol ⇌ CMP + Phosphatidylglycerophosphate ditetradecanoyl  (cytosol_0)
   Genes: Latilactobacillus_curvatus_ELA204029__testmultiplegenomes.RAST.CDS.327

68. isoheptadecanoyl-CDPdiacylglycerol:sn-glycerol-3-phosphate 3-phosphatidyltransferase (rxn10259_c0), EC 2.7.8.5
   Glycerol-3-phosphate + CDP-1,2-diisoheptadecanoylglycerol ⇌ CMP + Diisoheptadecanoylphosphatidylglycerophosphate  (cytosol_0)
   Genes: Latilactobacillus_curvatus_ELA204029__testmultiplegenomes.RAST.CDS.327

69. glycerol-3-phosphate acyltransferase (C16:0) (rxn08549_c0), EC 2.3.1.15
   2 H+ + Glycerol-3-phosphate + Palmitoyl-ACP → ACP + 1-hexadecanoyl-sn-glycerol 3-phosphate  (cytosol_0)
   Genes: Latilactobacillus_curvatus_ELA204029__testmultiplegenomes.RAST.CDS.493

70. Lysophospholipase L1 (2-acylglycerophosphotidate, n-C16:1) (periplasm) (rxn08800_c0), EC 3.1.1.5
   H2O + 1-hexadec-9-enoyl-sn-glycerol 3-phosphate ⇌ 2 H+ + Glycerol-3-phosphate + hexadecenoate  (cytosol_0)
   Genes: Latilactobacillus_curvatus_ELA204029__testmultiplegenomes.RAST.CDS.1819 or Latilactobacillus_curvatus_ELA204029__testmultiplegenomes.RAST.CDS.1820

71. isotetradecanoyl-CDPdiacylglycerol:sn-glycerol-3-phosphate 3-phosphatidyltransferase (rxn10261_c0), EC 2.7.8.5
   Glycerol-3-phosphate + CDP-1,2-diisotetradecanoylglycerol ⇌ CMP + Diisotetradecanoylphosphatidylglycerophosphate  (cytosol_0)
   Genes: Latilactobacillus_curvatus_ELA204029__testmultiplegenomes.RAST.CDS.327

72. Lysophospholipase L1 (2-acylglycerophosphotidate, n-C14:0) (periplasm) (rxn08797_c0), EC 3.1.1.5
   H2O + 1-tetradecanoyl-sn-glycerol 3-phosphate ⇌ H+ + Glycerol-3-phosphate + Myristic acid  (cytosol_0)
   Genes: Latilactobacillus_curvatus_ELA204029__testmultiplegenomes.RAST.CDS.1820 or Latilactobacillus_curvatus_ELA204029__testmultiplegenomes.RAST.CDS.1819

73. Phosphatidylglycerol synthase (n-C12:0) (rxn09108_c0), EC 2.7.8.5
   Glycerol-3-phosphate + CDP-1,2-didodecanoylglycerol ⇌ CMP + Phosphatidylglycerophosphate didodecanoyl  (cytosol_0)
   Genes: Latilactobacillus_curvatus_ELA204029__testmultiplegenomes.RAST.CDS.327

74. Phosphatidylglycerol synthase (n-C16:1) (rxn09112_c0), EC 2.7.8.5
   Glycerol-3-phosphate + CDP-1,2-dihexadec-9-enoylglycerol ⇌ CMP + Phosphatidylglycerophosphate dihexadec-9-enoyl  (cytosol_0)
   Genes: Latilactobacillus_curvatus_ELA204029__testmultiplegenomes.RAST.CDS.327

75. Lysophospholipase L2 (2-acylglycerophosphoethanolamine, n-C14:0) (rxn08839_c0), EC 3.1.1.5
   H2O + 2-Acyl-sn-glycero-3-phosphoethanolamine tetradecanoyl ⇌ H+ + Glycerophosphoethanolamine + Myristic acid  (cytosol_0)
   Genes: Latilactobacillus_curvatus_ELA204029__testmultiplegenomes.RAST.CDS.1820 or Latilactobacillus_curvatus_ELA204029__testmultiplegenomes.RAST.CDS.1819

76. Lysophospholipase L2 (2-acylglycerophosphoethanolamine, n-C18:1) (rxn08844_c0), EC 3.1.1.5
   H2O + 2-Acyl-sn-glycero-3-phosphoethanolamine octadec-11-enoyl ⇌ H+ + Glycerophosphoethanolamine + octadecenoate  (cytosol_0)
   Genes: Latilactobacillus_curvatus_ELA204029__testmultiplegenomes.RAST.CDS.1819 or Latilactobacillus_curvatus_ELA204029__testmultiplegenomes.RAST.CDS.1820

77. Lysophospholipase L2 (2-acylglycerophosphoethanolamine, n-C18:0) (rxn08843_c0), EC 3.1.1.5
   H2O + 2-Acyl-sn-glycero-3-phosphoethanolamine (n-C18:0) ⇌ H+ + Glycerophosphoethanolamine + ocdca  (cytosol_0)
   Genes: Latilactobacillus_curvatus_ELA204029__testmultiplegenomes.RAST.CDS.1820 or Latilactobacillus_curvatus_ELA204029__testmultiplegenomes.RAST.CDS.1819

78. Lysophospholipase L1 (2-acylglycerophosphoethanolamine, n-C14:0) (periplasm) (rxn08804_c0), EC 3.1.1.5
   H2O + 1-Acyl-sn-glycero-3-phosphoethanolamine tetradecanoyl ⇌ H+ + Glycerophosphoethanolamine + Myristic acid  (cytosol_0)
   Genes: Latilactobacillus_curvatus_ELA204029__testmultiplegenomes.RAST.CDS.1819 or Latilactobacillus_curvatus_ELA204029__testmultiplegenomes.RAST.CDS.1820

79. Lysophospholipase L1 (2-acylglycerophosphoethanolamine, n-C12:0) (periplasm) (rxn08803_c0), EC 3.1.1.5
   H2O + 1-Acyl-sn-glycero-3-phosphoethanolamine dodecanoyl ⇌ H+ + Glycerophosphoethanolamine + ddca  (cytosol_0)
   Genes: Latilactobacillus_curvatus_ELA204029__testmultiplegenomes.RAST.CDS.1820 or Latilactobacillus_curvatus_ELA204029__testmultiplegenomes.RAST.CDS.1819

80. Lysophospholipase L1 (2-acylglycerophosphoethanolamine, n-C16:0) (periplasm) (rxn08806_c0), EC 3.1.1.5
   H2O + 1-Acyl-sn-glycero-3-phosphoethanolamine hexadecanoyl ⇌ H+ + Palmitate + Glycerophosphoethanolamine  (cytosol_0)
   Genes: Latilactobacillus_curvatus_ELA204029__testmultiplegenomes.RAST.CDS.1820 or Latilactobacillus_curvatus_ELA204029__testmultiplegenomes.RAST.CDS.1819

81. Lysophospholipase L1 (2-acylglycerophosphoglycerol, n-C16:0) (periplasm) (rxn08813_c0), EC 3.1.1.5
   H2O + 1-Acyl-sn-glycero-3-phosphoglycerol hexadecanoyl ⇌ H+ + Palmitate + Glycerophosphoglycerol  (cytosol_0)
   Genes: Latilactobacillus_curvatus_ELA204029__testmultiplegenomes.RAST.CDS.1820 or Latilactobacillus_curvatus_ELA204029__testmultiplegenomes.RAST.CDS.1819

82. Lysophospholipase L2 (2-acylglycerophosphoglycerol, n-C16:0) (rxn08848_c0), EC 3.1.1.5
   H2O + 2-Acyl-sn-glycero-3-phosphoglycerol hexadecanoyl ⇌ H+ + Palmitate + Glycerophosphoglycerol  (cytosol_0)
   Genes: Latilactobacillus_curvatus_ELA204029__testmultiplegenomes.RAST.CDS.1820 or Latilactobacillus_curvatus_ELA204029__testmultiplegenomes.RAST.CDS.1819

83. Glycerophosphodiester phosphodiesterase (Glycerophosphoglycerol) (rxn08669_c0), EC 3.1.4.46
   H2O + Glycerophosphoglycerol → H+ + Glycerol-3-phosphate + Glycerol  (cytosol_0)
   Genes: Latilactobacillus_curvatus_ELA204029__testmultiplegenomes.RAST.CDS.401 or Latilactobacillus_curvatus_ELA204029__testmultiplegenomes.RAST.CDS.178 or Latilactobacillus_curvatus_ELA204029__testmultiplegenomes.RAST.CDS.1568

84. Lysophospholipase L1 (2-acylglycerophosphoglycerol, n-C16:1) (periplasm) (rxn08814_c0), EC 3.1.1.5
   H2O + 1-Acyl-sn-glycero-3-phosphoglycerol hexadec-9-enoyl ⇌ H+ + Glycerophosphoglycerol + hexadecenoate  (cytosol_0)
   Genes: Latilactobacillus_curvatus_ELA204029__testmultiplegenomes.RAST.CDS.1819 or Latilactobacillus_curvatus_ELA204029__testmultiplegenomes.RAST.CDS.1820

85. Lysophospholipase L2 (2-acylglycerophosphoglycerol, n-C12:0) (rxn08845_c0), EC 3.1.1.5
   H2O + 2-Acyl-sn-glycero-3-phosphoglycerol dodecanoyl ⇌ H+ + ddca + Glycerophosphoglycerol  (cytosol_0)
   Genes: Latilactobacillus_curvatus_ELA204029__testmultiplegenomes.RAST.CDS.1820 or Latilactobacillus_curvatus_ELA204029__testmultiplegenomes.RAST.CDS.1819

86. Lysophospholipase L1 (2-acylglycerophosphoglycerol, n-C12:0) (periplasm) (rxn08810_c0), EC 3.1.1.5
   H2O + 1-Acyl-sn-glycero-3-phosphoglycerol dodecanoyl ⇌ H+ + ddca + Glycerophosphoglycerol  (cytosol_0)
   Genes: Latilactobacillus_curvatus_ELA204029__testmultiplegenomes.RAST.CDS.1820 or Latilactobacillus_curvatus_ELA204029__testmultiplegenomes.RAST.CDS.1819

87. Lysophospholipase L1 (2-acylglycerophosphoglycerol, n-C18:0) (periplasm) (rxn08815_c0), EC 3.1.1.5
   H2O + 1-Acyl-sn-glycero-3-phosphoglycerol octadecanoyl ⇌ H+ + ocdca + Glycerophosphoglycerol  (cytosol_0)
   Genes: Latilactobacillus_curvatus_ELA204029__testmultiplegenomes.RAST.CDS.1820 or Latilactobacillus_curvatus_ELA204029__testmultiplegenomes.RAST.CDS.1819

88. Lysophospholipase L2 (2-acylglycerophosphoglycerol, n-C18:0) (rxn08850_c0), EC 3.1.1.5
   H2O + 2-Acyl-sn-glycero-3-phosphoglycerol octadecanoyl ⇌ H+ + ocdca + Glycerophosphoglycerol  (cytosol_0)
   Genes: Latilactobacillus_curvatus_ELA204029__testmultiplegenomes.RAST.CDS.1819 or Latilactobacillus_curvatus_ELA204029__testmultiplegenomes.RAST.CDS.1820

89. Lysophospholipase L1 (2-acylglycerophosphoglycerol, n-C14:1) (periplasm) (rxn08812_c0), EC 3.1.1.5
   H2O + 1-Acyl-sn-glycero-3-phosphoglycerol tetradec-7-enoyl ⇌ H+ + Glycerophosphoglycerol + tetradecenoate  (cytosol_0)
   Genes: Latilactobacillus_curvatus_ELA204029__testmultiplegenomes.RAST.CDS.1819 or Latilactobacillus_curvatus_ELA204029__testmultiplegenomes.RAST.CDS.1820

90. Lysophospholipase L2 (2-acylglycerophosphoglycerol, n-C14:0) (rxn08846_c0), EC 3.1.1.5
   H2O + 2-Acyl-sn-glycero-3-phosphoglycerol tetradecanoyl ⇌ H+ + Glycerophosphoglycerol + Myristic acid  (cytosol_0)
   Genes: Latilactobacillus_curvatus_ELA204029__testmultiplegenomes.RAST.CDS.1819 or Latilactobacillus_curvatus_ELA204029__testmultiplegenomes.RAST.CDS.1820

91. Lysophospholipase L2 (2-acylglycerophosphoglycerol, n-C18:1) (rxn08851_c0), EC 3.1.1.5
   H2O + 2-Acyl-sn-glycero-3-phosphoglycerol octadec-11-enoyl ⇌ H+ + Glycerophosphoglycerol + octadecenoate  (cytosol_0)
   Genes: Latilactobacillus_curvatus_ELA204029__testmultiplegenomes.RAST.CDS.1820 or Latilactobacillus_curvatus_ELA204029__testmultiplegenomes.RAST.CDS.1819

92. Lysophospholipase L1 (2-acylglycerophosphoglycerol, n-C14:0) (periplasm) (rxn08811_c0), EC 3.1.1.5
   H2O + 1-Acyl-sn-glycero-3-phosphoglycerol tetradecanoyl ⇌ H+ + Glycerophosphoglycerol + Myristic acid  (cytosol_0)
   Genes: Latilactobacillus_curvatus_ELA204029__testmultiplegenomes.RAST.CDS.1819 or Latilactobacillus_curvatus_ELA204029__testmultiplegenomes.RAST.CDS.1820

93. Lysophospholipase L1 (2-acylglycerophosphoglycerol, n-C18:1) (periplasm) (rxn08816_c0), EC 3.1.1.5
   H2O + 1-Acyl-sn-glycero-3-phosphoglycerol octadec-11-enoyl ⇌ H+ + Glycerophosphoglycerol + octadecenoate  (cytosol_0)
   Genes: Latilactobacillus_curvatus_ELA204029__testmultiplegenomes.RAST.CDS.1820 or Latilactobacillus_curvatus_ELA204029__testmultiplegenomes.RAST.CDS.1819

94. Lysophospholipase L2 (2-acylglycerophosphoglycerol, n-C16:1) (rxn08849_c0), EC 3.1.1.5
   H2O + 2-Acyl-sn-glycero-3-phosphoglycerol hexadec-9-enoyl ⇌ H+ + Glycerophosphoglycerol + hexadecenoate  (cytosol_0)
   Genes: Latilactobacillus_curvatus_ELA204029__testmultiplegenomes.RAST.CDS.1820 or Latilactobacillus_curvatus_ELA204029__testmultiplegenomes.RAST.CDS.1819

95. Lysophospholipase L2 (2-acylglycerophosphoethanolamine, n-C16:1) (rxn08842_c0), EC 3.1.1.5
   H2O + 2-Acyl-sn-glycero-3-phosphoethanolamine hexadec-9-enoyl ⇌ H+ + Glycerophosphoethanolamine + hexadecenoate  (cytosol_0)
   Genes: Latilactobacillus_curvatus_ELA204029__testmultiplegenomes.RAST.CDS.1820 or Latilactobacillus_curvatus_ELA204029__testmultiplegenomes.RAST.CDS.1819

96. Lysophospholipase L1 (2-acylglycerophosphoethanolamine, n-C14:1) (periplasm) (rxn08805_c0), EC 3.1.1.5
   H2O + 1-Acyl-sn-glycero-3-phosphoethanolamine tetradec-7-enoyl ⇌ H+ + Glycerophosphoethanolamine + tetradecenoate  (cytosol_0)
   Genes: Latilactobacillus_curvatus_ELA204029__testmultiplegenomes.RAST.CDS.1820 or Latilactobacillus_curvatus_ELA204029__testmultiplegenomes.RAST.CDS.1819

97. diacylglycerol kinase (n-C14:1) (rxn08296_c0), EC 2.7.1.107
   ATP + 1,2-Diacyl-sn-glycerol ditetradec-7-enoyl → ADP + 1,2-ditetradec-7-enoyl-sn-glycerol 3-phosphate  (cytosol_0)
   Genes: Latilactobacillus_curvatus_ELA204029__testmultiplegenomes.RAST.CDS.1714

98. CDP-diacylglycerol synthetase (n-C14:1) (rxn08308_c0), EC 2.7.7.41
   CTP + 1,2-ditetradec-7-enoyl-sn-glycerol 3-phosphate → PPi + H+ + CDP-1,2-ditetradec-7-enoylglycerol  (cytosol_0)
   Genes: Latilactobacillus_curvatus_ELA204029__testmultiplegenomes.RAST.CDS.1233

99. anteisoheptadecanoyl-Diacylglycerol kinase (rxn10254_c0), EC 2.7.1.107
   ATP + 1,2-Dianteisoheptadecanoyl-sn-glycerol ⇌ ADP + 1,2-dianteisoheptadecanoyl-sn-glycerol 3-phosphate  (cytosol_0)
   Genes: Latilactobacillus_curvatus_ELA204029__testmultiplegenomes.RAST.CDS.1714

100. anteisoheptadecanoyl-phosphatidate cytidylyltransferase (rxn10221_c0), EC 2.7.7.41
   CTP + 1,2-dianteisoheptadecanoyl-sn-glycerol 3-phosphate → PPi + H+ + CDP-1,2-dianteisoheptadecanoylglycerol  (cytosol_0)
   Genes: Latilactobacillus_curvatus_ELA204029__testmultiplegenomes.RAST.CDS.1233

101. ATP L selenomethione S adenosyltransferase (rxn03264_c0), EC 2.5.1.6
   H2O + ATP + Selenomethionine → Phosphate + PPi + H+ + Se-Adenosylselenomethionine  (cytosol_0)
   Genes: Latilactobacillus_curvatus_ELA204029__testmultiplegenomes.RAST.CDS.310

102. NAD kinase (dTTP) (rxn10060_c0), EC 2.7.1.23
   NAD + TTP → NADP + H+ + dTDP  (cytosol_0)
   Genes: Latilactobacillus_curvatus_ELA204029__testmultiplegenomes.RAST.CDS.1089

103. palmitoyl-lipoteichoic acid synthesis (n=24), linked, N-acetylglucosamine substituted (rxn10307_c0), EC 2.7.8.-
   24 UDP-N-acetylglucosamine + Palmitoyllipoteichoic acid (n=24), linked, unsubstituted ⇌ 24 UDP + Palmitoyllipoteichoic acid (n=24), linked, N-acetyl-D-glucosamine  (cytosol_0)
   Genes: Latilactobacillus_curvatus_ELA204029__testmultiplegenomes.RAST.CDS.333

104. methionyl aminopeptidase (rxn12638_c0)
   H2O + gly-pro-L → Glycine + L-Proline  (cytosol_0)
   Genes: Latilactobacillus_curvatus_ELA204029__testmultiplegenomes.RAST.CDS.1703

105. isopentadecanoyl-Diacylglycerol kinase (rxn10256_c0), EC 2.7.1.107
   ATP + 1,2-Diisopentadecanoyl-sn-glycerol ⇌ ADP + 1,2-diisopentadecanoyl-sn-glycerol 3-phosphate  (cytosol_0)
   Genes: Latilactobacillus_curvatus_ELA204029__testmultiplegenomes.RAST.CDS.1714

106. isopentadecanoyl-phosphatidate cytidylyltransferase (rxn10223_c0), EC 2.7.7.41
   CTP + 1,2-diisopentadecanoyl-sn-glycerol 3-phosphate → PPi + H+ + CDP-1,2-diisopentadecanoylglycerol  (cytosol_0)
   Genes: Latilactobacillus_curvatus_ELA204029__testmultiplegenomes.RAST.CDS.1233